De Novo Triacylglycerol Biosynthesis TG(i-24:0/18:0/i-16:0) (SMP0104467, PW105507)

Organism: Mus musculus
Category: Metabolic

Description
A triglyceride (TG, triacylglycerol, TAG, or triacylglyceride) is an ester derived from glycerol and three fatty acids. Triglycerides are the main constituents of body fat in humans and other animals, as well as vegetable fat. They are also present in the blood to enable the bidirectional transference of adipose fat and blood glucose from the liver, and are a major component of human skin oils (Wikipedia). De novo biosynthesis of triglycerides is also known as the phosphatidic acid pathway, and it is mainly associated with the liver and adipose tissue. All membrane-localized enzymes are coloured dark green in the image. First, dihydroxyacetone phosphate (or glycerone phosphate) from glycolysis is used by the cytosolic enzyme glycerol-3-phosphate dehydrogenase [NAD(+)] to synthesize sn-glycerol 3-phosphate. Second, the mitochondrial outer membrane enzyme glycerol-3-phosphate acyltransferase esterifies an acyl-group to the sn-1 position of sn-glycerol 3-phosphate to form 1-acyl-sn-glycerol 3-phosphate (lysophosphatidic acid or LPA). The next three steps are localized to the endoplasmic reticulum membrane. The enzyme 1-acyl-sn-glycerol-3-phosphate acyltransferase converts LPA into phosphatidic acid (1,2-diacyl-sn-glycerol 3-phosphate) by esterifying an acyl-group to the sn-2 position of the glycerol backbone. Next, magnesium-dependent phosphatidate phosphatase catalyzes the conversion of phosphatidic acid into diacylglycerol. Last, the enzyme diacylglycerol O-acyltransferase synthesizes triacylglycerol from diacylglycerol and a fatty acyl-CoA.

Steps
1. NADH + Dihydroxyacetone phosphate + Hydrogen Ion => NAD + Glycerol 3-phosphate; catalyst: Glycerol-3-phosphate dehydrogenase [NAD(+)], cytoplasmic (Gpd1)
2. Isotetracosanoyl-CoA + Glycerol 3-phosphate => Coenzyme A + LPA(i-24:0/0:0); catalyst: Glycerol-3-phosphate acyltransferase 1, mitochondrial (Gpam)
3. Transport: LPA(i-24:0/0:0) [Mitochondrial Outer Membrane] => LPA(i-24:0/0:0) [Endoplasmic Reticulum Membrane]
4. Stearoyl-CoA + LPA(i-24:0/0:0) => Coenzyme A + PA(i-24:0/18:0); catalyst: 1-acyl-sn-glycerol-3-phosphate acyltransferase beta (Agpat2)
5. Water + PA(i-24:0/18:0) => DG(i-24:0/18:0/0:0) + Phosphate; catalyst: Phosphatidate phosphatase LPIN1 (Lpin1)
6. DG(i-24:0/18:0/0:0) + Isohexadecanoyl-CoA => Coenzyme A + TG(i-24:0/18:0/i-16:0); catalyst: Diacylglycerol O-acyltransferase 1 (Dgat1)

Linked pathways
Glycolysis via Dihydroxyacetone phosphate

Proteins
Diacylglycerol O-acyltransferase 1 (Dgat1, Q9Z2A7); Glycerol-3-phosphate acyltransferase 1, mitochondrial (Gpam, Q61586); Phosphatidate phosphatase LPIN1 (Lpin1, Q91ZP3); 1-acyl-sn-glycerol-3-phosphate acyltransferase beta (Agpat2, Q8K3K7); Glycerol-3-phosphate dehydrogenase [NAD(+)], cytoplasmic (Gpd1, P13707)

Metabolites
Coenzyme A; DG(i-24:0/18:0/0:0); Dihydroxyacetone phosphate; Glycerol 3-phosphate; Hydrogen Ion; Isohexadecanoyl-CoA; Isotetracosanoyl-CoA; LPA(i-24:0/0:0); NAD; NADH; PA(i-24:0/18:0); Phosphate; Stearoyl-CoA; TG(i-24:0/18:0/i-16:0); Water